# Cardiolipin Biosynthesis CL(18:1(9Z)/22:5(7Z,10Z,13Z,16Z,19Z)/18:4(6Z,9Z,12Z,15Z)/18:4(6Z,9Z,12Z,15Z)) (SMP0216158)

Organism: Homo sapiens
Category: Metabolite Pathway / Metabolic

## Summary
Cardiolipin (CL) is an important component of the inner mitochondrial membrane where it constitutes about 20% of the total lipid composition. It is essential for the optimal function of numerous enzymes that are involved in mitochondrial energy metabolism (Wikipedia). Cardiolipin biosynthesis occurs mainly in the mitochondria, but there also exists an alternative synthesis route for CDP-diacylglycerol that takes place in the endoplasmic reticulum. This second route may supplement this pathway. All membrane-localized enzymes are coloured dark green in the image. First, dihydroxyacetone phosphate (or glycerone phosphate) from glycolysis is used by the cytosolic enzyme glycerol-3-phosphate dehydrogenase [NAD(+)] to synthesize sn-glycerol 3-phosphate. Second, the mitochondrial outer membrane enzyme glycerol-3-phosphate acyltransferase esterifies an acyl-group to the sn-1 position of sn-glycerol 3-phosphate to form 1-acyl-sn-glycerol 3-phosphate (lysophosphatidic acid or LPA). Third, the enzyme 1-acyl-sn-glycerol-3-phosphate acyltransferase converts LPA into phosphatidic acid (PA or 1,2-diacyl-sn-glycerol 3-phosphate) by esterifying an acyl-group to the sn-2 position of the glycerol backbone. PA is then transferred to the inner mitochondrial membrane to continue cardiolipin synthesis. Fourth, magnesium-dependent phosphatidate cytidylyltransferase catalyzes the conversion of PA into CDP-diacylglycerol. Fifth, CDP-diacylglycerol--glycerol-3-phosphate 3-phosphatidyltransferase synthesizes phosphatidylglycerophosphate (PGP). Sixth, phosphatidylglycerophosphatase and protein-tyrosine phosphatase dephosphorylates PGP to form phosphatidylglycerol (PG). Last, cardiolipin synthase catalyzes the synthesis of cardiolipin by transferring a phosphatidyl group from a second CDP-diacylglycerol to PG. It requires a divalent metal cation cofactor.

## Reactions among these elements
1. Dihydroxyacetone phosphate + NADH => Glycerol 3-phosphate + NAD; enzyme: Glycerol-3-phosphate dehydrogenase [NAD(+)], cytoplasmic (GPD1)
2. Oleoyl-CoA + Glycerol 3-phosphate => Coenzyme A + LysoPA(18:1(9Z)/0:0); enzyme: Glycerol-3-phosphate acyltransferase (GPAM), glycerol-3-phosphate acyltransferase
3. LysoPA(18:1(9Z)/0:0) + Clupanodonoyl-CoA => PA(18:1(9Z)/22:5(7Z,10Z,13Z,16Z,19Z)) + Coenzyme A; enzyme: 1-Acyl-sn-glycerol-3-phosphate acyltransferase epsilon (AGPAT5)
4. Cytidine triphosphate + PA(18:1(9Z)/22:5(7Z,10Z,13Z,16Z,19Z)) => Pyrophosphate + CDP-DG(18:1(9Z)/22:5(7Z,10Z,13Z,16Z,19Z)); enzyme: Phosphatidate cytidylyltransferase 2 (CDS2)
5. CDP-DG(18:1(9Z)/22:5(7Z,10Z,13Z,16Z,19Z)) + Glycerol 3-phosphate => PGP(18:1(9Z)/22:5(7Z,10Z,13Z,16Z,19Z)) + Cytidine monophosphate; enzyme: CDP-diacylglycerol--glycerol-3-phosphate 3-phosphatidyltransferase, mitochondrial (PGS1)

## Proteins
Glycerol-3-phosphate dehydrogenase [NAD(+)], cytoplasmic (GPD1, P21695); 1-Acyl-sn-glycerol-3-phosphate acyltransferase epsilon (AGPAT5, Q9NUQ2); Phosphatidate cytidylyltransferase 2 (CDS2, O95674); CDP-diacylglycerol--glycerol-3-phosphate 3-phosphatidyltransferase, mitochondrial (PGS1, Q32NB8); Phosphatidylglycerophosphatase and protein-tyrosine phosphatase 1 (PTPMT1, Q8WUK0); Cardiolipin synthase (CRLS1, Q9UJA2)

## Metabolites
CDP-DG(18:1(9Z)/22:5(7Z,10Z,13Z,16Z,19Z)); Clupanodonoyl-CoA; Cytidine monophosphate; Cytidine triphosphate; Dihydroxyacetone phosphate; Glycerol 3-phosphate; LysoPA(18:1(9Z)/0:0); NAD; NADH; Oleoyl-CoA; PA(18:1(9Z)/22:5(7Z,10Z,13Z,16Z,19Z)); PG(16:0/16:0); PGP(18:1(9Z)/22:5(7Z,10Z,13Z,16Z,19Z))

## References
PMID 16678169, PMID 21173190, PMID 22409430, PMID 18238778, PMID 16460752, PMID 24549054, PMID 7772607, PMID 14702039, PMID 17974005